One subsystem of Model Exported from COBRA Toolbox (emilpaulitz/PCM), a genome-scale metabolic model of Arabidopsis thaliana: 16 reactions and 5 genes.

1. L-cysteine:[enzyme]-cysteine sulfurtransferase, EC 2.8.1.7
   Cysteine + [Enzyme]-cysteine <=> L-Alanine + [Enzyme]-S-sulfanylcysteine  (chloroplast)
   Genes: CPNIFS [At1g08490]

2. 2-Formamido-5-phospo-ribosyl acetamide cyclo-ligase, EC 6.3.3.1
   Adenosine 5-triphosphate + 5-phosphoribosyl-N-formyl glycineamidine => Adenosine 5-diphosphate + Orthophosphate + H+, proton + 5-Aminoimidazole ribonucleotide  (chloroplast)
   Genes: PUR5 [At3g55010]

3. 2-methyl-4-amino-5-hydroxymethylpyrimidine-diphosphate:4-methyl-5-(2-phosphoethyl)-thiazole 2-methyl-4-aminopyridine-5-methenyltransferase, EC 2.5.1.3
   H+, proton + 4-Amino-5-hydroxymethyl-2-methylpyrimidine diphosphate + 4-Methyl-5-(2-phosphooxyethyl)thiazole => Diphosphate, Pyrophosphate + Thiamin monophosphate  (chloroplast)
   Genes: TH1 [At1g22940]
   Note: Imported from aragem model, gpr from Uniprot

4. 2-methyl-4-amino-5-hydroxymethylpyrimidine-diphosphate:2-(2-carboxy-4-methylthiazol-5-yl)ethyl phosphate 2-methyl-4-aminopyrimidine-5-methenyltransferase, EC 2.5.1.3
   4-Amino-5-hydroxymethyl-2-methylpyrimidine diphosphate + 2-(2-Carboxy-4-methylthiazol-5-yl)ethyl phosphate <=> CO2, carbon dioxide + Diphosphate, Pyrophosphate + H+, proton + Thiamin monophosphate  (chloroplast)
   Genes: TH1 [At1g22940]

5. ATP:4-amino-5-hydroxymethyl-2-methylpyrimidine 5-phosphotransferase, EC 2.7.1.49
   Adenosine 5-triphosphate + H+, proton + 4-Amino-5-hydroxymethyl-2-methylpyrimidine => Adenosine 5-diphosphate + 4-Amino-2-methyl-5-(phosphooxymethyl)pyrimidine  (chloroplast)
   Genes: TH1 [At1g22940]
   Note: Imported from aragem model, gpr from Uniprot

6. ATP:4-amino-2-methyl-5-phosphomethylpyrimidine phosphotransferase, EC 2.7.4.7
   Adenosine 5-triphosphate + 4-Amino-2-methyl-5-(phosphooxymethyl)pyrimidine => Adenosine 5-diphosphate + 2 H+, proton + 4-Amino-5-hydroxymethyl-2-methylpyrimidine diphosphate  (chloroplast)
   Note: Imported from aragem model, gpr from Uniprot

7. 5-amino-1-(5-phospho-D-ribosyl)imidazole formate-lyase (decarboxylating, 4-amino-2-methyl-5-phosphomethylpyrimidine-forming), EC 4.1.99.17
   S-Adenosylmethionine + 5-Aminoimidazole ribonucleotide <=> Formate + L-Methionine + H+, proton + 5'-Deoxyadenosine + 4-Amino-2-methyl-5-(phosphooxymethyl)pyrimidine + CO  (chloroplast)
   Genes: THIC [At2g29630]

8. NAD+:glycine ADP-D-ribosyltransferase (dehydroalanine-producing), EC 2.4.2.60
   NAD+ + Glycine + H+, proton + [Protein]-L-cysteine => 3 H2O, water + ADP-5-ethyl-4-methylthiazole-2-carboxylate + Nicotinamide + [Protein]-dehydroalanine  (chloroplast)
   Genes: THI1 [At5g54770]

9. thiamin monophosphate phosphohydrolase, EC 3.1.3.1, 3.1.3.100, 3.1.3.2
   H2O, water + Thiamin monophosphate => Orthophosphate + Thiamine  (chloroplast)
   Note: Imported from aragem model, gpr from Uniprot

10. ATP:thiamine diphosphotransferase, EC 2.7.6.2
   Adenosine 5-triphosphate + Thiamine => Adenosine 5-monophosphate + ThPP, Thiamine pyrophosphate + H+, proton  (chloroplast)
   Note: Evidence and GPR from Uniprot or BRENDA

11. R10711
   H2O, water + ADP-5-ethyl-4-methylthiazole-2-carboxylate <=> Adenosine 5-monophosphate + 2 H+, proton + 2-(2-Carboxy-4-methylthiazol-5-yl)ethyl phosphate  (chloroplast)
   Genes: THI1 [At5g54770]

12. unknown reaction; added to make thiamine phostphate biosynthesis possible
   H+, proton + Hydrosulfide + [Protein]-dehydroalanine => [Protein]-L-cysteine  (chloroplast)

13. thiamin diphosphate phosphohydrolase, EC 3.6.1.15
   H2O, water + ThPP, Thiamine pyrophosphate <=> Orthophosphate + H+, proton + Thiamin monophosphate  (chloroplast)
   Note: Enzyme unknown. Rxn required for thiamine metabolism

14. ATP:thiamin-phosphate phosphotransferase, EC 2.7.4.16
   Adenosine 5-triphosphate + Thiamin monophosphate => Adenosine 5-diphosphate + ThPP, Thiamine pyrophosphate  (chloroplast)
   Note: Evidence and GPR from Uniprot or BRENDA

15. thiamin hydrolase, EC 3.5.99.2
   H2O, water + Thiamine => H+, proton + 4-Amino-5-hydroxymethyl-2-methylpyrimidine + 5-(2-Hydroxyethyl)-4-methylthiazole  (chloroplast)
   Note: Evidence and GPR from Uniprot or BRENDA

16. ATP:4-methyl-5-(2-hydroxyethyl)thiazole 2-phosphotransferase, EC 2.7.1.50
   Adenosine 5-triphosphate + 5-(2-Hydroxyethyl)-4-methylthiazole => Adenosine 5-diphosphate + H+, proton + 4-Methyl-5-(2-phosphooxyethyl)thiazole  (chloroplast)
   Note: Evidence and GPR from Uniprot or BRENDA

Genes: CPNIFS, PUR5, TH1, THIC, THI1

Subsystem: Thiamine metabolism